Cell wall biosynthesis in Mycolicibacterium fortuitum
Subsystem of Mycobacterium_fortuitum_subsp_fortuitum_DSM_46621 (opencobra/cobratoolbox), a genome-scale metabolic model of Mycolicibacterium fortuitum. It holds 34 reactions and 28 genes.

- 2 proton + CMP + Plasmenylethanolamine <=> CDP-ethanolamine(1-) + 1-Alkenyl-2-acylglycerol in the cytosol. R07384, encoded by g.25575.CDS.639.
- Ethanolamine => Ammonium + acetaldehyde in the cytosol. Ethanolamine ammonia-lyase (EC 4.3.1.7), encoded by g.25575.CDS.5361 or g.25575.CDS.5634 or g.25575.CDS.231.
- hydrogenphosphate + Ethanolamine => Hydrogen peroxide + (2-Aminoethyl)phosphonate in the cytosol. Ethanolamine phosphorylase, encoded by g.25575.CDS.4516 or g.25575.CDS.2574 or g.25575.CDS.107.
- Acetyl-CoA + D-Glucosamine 1-phosphate => proton + Coenzyme A + N-Acetyl-D-glucosamine 1-phosphate in the cytosol. glucosamine-1-phosphate N-acetyltransferase (EC 2.3.1.157, 2.3.1.4), encoded by 1214102.3.peg.3139.
- Ammonium + ATP + Undecaprenyl-diphospho-N-acetylmuramoyl-(N-acetylglucosamine)-L-alanyl-D-glutamyl-L-lysyl-D-alanyl-D-alanine => proton + hydrogenphosphate + ADP + Undecaprenyl-diphospho-N-acetylmuramoyl-(N-acetylglucosamine)-L-alanyl-D-glutaminyl-L-lysyl-D-alanyl-D-alanine in the cytosol. glutamine synthetase (uaaAgld) (EC 6.3.1.2), encoded by g.25575.CDS.3267 or g.25575.CDS.5178 or g.25575.CDS.5652 or g.25575.CDS.451 or g.25575.CDS.2334.
- fa6coa,Iso-C16:0 CoA Isohexadecanoyl-CoA + Glycerol 3-phosphate <=> Coenzyme A + 1-hexadecanoyl-sn-glycerol 3-phosphate in the cytosol. Hexadecanoyl(palmitoyl)-glycerol-3-phosphate O-acyltransferase, encoded by g.25575.CDS.689.
- D-Glucosamine 1-phosphate <=> D-Glucosamine 6-phosphate in the cytosol. phosphoglucosamine mutase (EC 5.4.2.10), encoded by 1214102.3.peg.3605.
- Stearoyl-CoA (n-C18:0CoA) + Glycerol 3-phosphate => Coenzyme A + 1-octadecanoyl-sn-glycerol 3-phosphate in the cytosol. Stearoyl-glycerol-3-phosphate O-acyltransferase, encoded by g.25575.CDS.689.
- Tetradecanoyl-CoA (n-C14:0CoA) + Glycerol 3-phosphate <=> Coenzyme A + 1-tetradecanoyl-sn-glycerol 3-phosphate in the cytosol. Tetradecanoyl-CoA(myristoyl)-glycerol-3-phosphate O-acyltransferase, encoded by g.25575.CDS.689.
- 24 UDP-N-acetyl-alpha-D-glucosamine(2-) + Myristoyllipoteichoic acid (n=24), linked, unsubstituted <=> 24 proton + 24 UDP + Myristoyllipoteichoic acid (n=24), linked, N-acetyl-D-glucosamine in the cytosol. myristoyl-lipoteichoic acid synthesis (n=24), linked, N-acetylglucosamine substituted, encoded by g.25575.CDS.5205.
- 24 UDP-N-acetyl-alpha-D-glucosamine(2-) + Palmitoyllipoteichoic acid (n=24), linked, unsubstituted <=> 24 proton + 24 UDP + Palmitoyllipoteichoic acid (n=24), linked, N-acetyl-D-glucosamine in the cytosol. palmitoyl-lipoteichoic acid synthesis (n=24), linked, N-acetylglucosamine substituted, encoded by g.25575.CDS.5205.
- 24 UDP-N-acetyl-alpha-D-glucosamine(2-) + Stearoyllipoteichoic acid (n=24), linked, unsubstituted <=> 24 proton + 24 UDP + Stearoyllipoteichoic acid (n=24), linked, N-acetyl-D-glucosamine in the cytosol. stearoyl-lipoteichoic acid synthesis (n=24), linked, N-acetylglucosamine substituted, encoded by g.25575.CDS.5205.
- 24 UDP-N-acetyl-alpha-D-glucosamine(2-) + Anteisopentadecanoyllipoteichoic acid (n=24), linked, unsubstituted <=> 24 proton + 24 UDP + Anteisopentadecanoyllipoteichoic acid (n=24), linked, N-acetyl-D-glucosamine in the cytosol. anteisopentadecanoyl-lipoteichoic acid synthesis (n=24), linked, N-acetylglucosamine substituted, encoded by g.25575.CDS.5205.
- 24 UDP-N-acetyl-alpha-D-glucosamine(2-) + Anteisoheptadecanoyllipoteichoic acid (n=24), linked, unsubstituted <=> 24 proton + 24 UDP + Anteisoheptadecanoyllipoteichoic acid (n=24), linked, N-acetyl-D-glucosamine in the cytosol. anteisoheptadecanoyl-lipoteichoic acid synthesis (n=24), linked, N-acetylglucosamine substituted, encoded by g.25575.CDS.5205.
- 24 UDP-N-acetyl-alpha-D-glucosamine(2-) + Isotetradecanoyllipoteichoic acid (n=24), linked, unsubstituted <=> 24 proton + 24 UDP + Isotetradecanoyllipoteichoic acid (n=24), linked, N-acetyl-D-glucosamine in the cytosol. isotetradecanoyl-lipoteichoic acid synthesis (n=24), linked, N-acetylglucosamine substituted, encoded by g.25575.CDS.5205.
- 24 UDP-N-acetyl-alpha-D-glucosamine(2-) + Isopentadecanoyllipoteichoic acid (n=24), linked, unsubstituted <=> 24 proton + 24 UDP + Isopentadecanoyllipoteichoic acid (n=24), linked, N-acetyl-D-glucosamine in the cytosol. isopentadecanoyl-lipoteichoic acid synthesis (n=24), linked, N-acetylglucosamine substituted, encoded by g.25575.CDS.5205.
- 24 UDP-N-acetyl-alpha-D-glucosamine(2-) + Isohexadecanoyllipoteichoic acid (n=24), linked, unsubstituted <=> 24 proton + 24 UDP + Isohexadecanoyllipoteichoic acid (n=24), linked, N-acetyl-D-glucosamine in the cytosol. isohexadecanoyl-lipoteichoic acid synthesis (n=24), linked, N-acetylglucosamine substituted, encoded by g.25575.CDS.5205.
- 24 UDP-N-acetyl-alpha-D-glucosamine(2-) + Isoheptadecanoyllipoteichoic acid (n=24), linked, unsubstituted <=> 24 proton + 24 UDP + Isoheptadecanoyllipoteichoic acid (n=24), linked, N-acetyl-D-glucosamine in the cytosol. isoheptadecanoyl-lipoteichoic acid synthesis (n=24), linked, N-acetylglucosamine substituted, encoded by g.25575.CDS.5205.
- proton + Nicotinamide adenine dinucleotide phosphate - reduced + UDP-N-acetyl-3-O-(1-carboxyvinyl)-D-glucosamine => Nicotinamide adenine dinucleotide phosphate + UDP-N-acetylmuramate in the cytosol. UDP-N-acetylenolpyruvoylglucosamine reductase (EC 1.3.1.98), encoded by g.25575.CDS.1872.
- ATP + L-alanine + UDP-N-acetylmuramate => proton + hydrogenphosphate + ADP + UDP-N-acetylmuramoyl-L-alanine in the cytosol. UDP-N-acetylmuramoyl-L-alanine synthetase (EC 6.3.2.8), encoded by g.25575.CDS.298.
- ATP + D-Glutamate + UDP-N-acetylmuramoyl-L-alanine => proton + hydrogenphosphate + ADP + UDP-N-acetylmuramoyl-L-alanyl-D-glutamate in the cytosol. UDP-N-acetylmuramoyl-L-alanyl-D-glutamate synthetase (EC 6.3.2.9), encoded by g.25575.CDS.403.
- meso-2,6-Diaminoheptanedioate + ATP + UDP-N-acetylmuramoyl-L-alanyl-D-glutamate => proton + hydrogenphosphate + ADP + UDP-N-acetylmuramoyl-L-alanyl-D-gamma-glutamyl-meso-2,6-diaminopimelate in the cytosol. UDP-N-acetylmuramoyl-L-alanyl-D-glutamyl-meso-2,6-diaminopimelate synthetase (EC 6.3.2.13), encoded by g.25575.CDS.712.
- ATP + D-Alanyl-D-alanine + UDP-N-acetylmuramoyl-L-alanyl-D-gamma-glutamyl-meso-2,6-diaminopimelate => proton + hydrogenphosphate + ADP + UDP-N-acetylmuramoyl-L-alanyl-D-glutamyl-meso-2,6-diaminopimeloyl-D-alanyl-D-alanine in the cytosol. UDP-N-acetylmuramoyl-L-alanyl-D-glutamyl-meso-2,6-diaminopimeloyl-D-alanyl-D-alanine synthetase (EC 6.3.2.10), encoded by g.25575.CDS.769.
- Undecaprenyl phosphate + UDP-N-acetylmuramoyl-L-alanyl-D-glutamyl-meso-2,6-diaminopimeloyl-D-alanyl-D-alanine => UMP + Undecaprenyl-diphospho-N-acetylmuramoyl-L-alanyl-D-glutamyl-meso-2,6-diaminopimeloyl-D-alanyl-D-alanine in the cytosol. phospho-N-acetylmuramoyl-pentapeptide-transferase (meso-2,6-diaminopimelate) (EC 2.7.8.13), encoded by g.25575.CDS.639.
- UDP-N-acetyl-alpha-D-glucosamine(2-) + Undecaprenyl-diphospho-N-acetylmuramoyl-L-alanyl-D-glutamyl-meso-2,6-diaminopimeloyl-D-alanyl-D-alanine => proton + UDP + Undecaprenyl-diphospho-N-acetylmuramoyl-(N-acetylglucosamine)-L-ala-D-glu-meso-2,6-diaminopimeloyl-D-ala-D-ala in the cytosol. UDP-N-acetylglucosamine-N-acetylmuramyl-(pentapeptide)pyrophosphoryl-undecaprenol N-acetylglucosamine transferase (EC 2.4.1.227), encoded by g.25575.CDS.128.
- Ammonium + ATP + Undecaprenyl-diphospho-N-acetylmuramoyl-(N-acetylglucosamine)-L-ala-D-glu-meso-2,6-diaminopimeloyl-D-ala-D-ala => proton + hydrogenphosphate + ADP + Undecaprenyl-diphospho-N-acetylmuramoyl-(N-acetylglucosamine)-L-alanyl-D-glutaminyl-meso-2,6-diaminopimeloyl-D-alanyl-D-alanine in the cytosol. glutamine synthetase (uaagmda) (EC 6.3.1.2), encoded by g.25575.CDS.5178 or g.25575.CDS.3267 or g.25575.CDS.2334 or g.25575.CDS.451 or g.25575.CDS.5652.
- proton + Undecaprenyl-diphospho-N-acetylmuramoyl-(N-acetylglucosamine)-L-ala-D-glu-meso-2,6-diaminopimeloyl-D-ala-D-ala + Peptidoglycan polymer (n-1 subunits) => carbon dioxide + Undecaprenyl diphosphate + Peptidoglycan polymer (n subunits) in the cytosol. Peptidoglycan subunit synthesis, encoded by g.25575.CDS.2308 or g.25575.CDS.123 or g.25575.CDS.3701.
- Water + Undecaprenyl diphosphate => proton + hydrogenphosphate + Undecaprenyl phosphate in the cytosol. undecaprenyl-diphosphatase, encoded by g.25575.CDS.105.
- UDP-N-acetyl-alpha-D-glucosamine(2-) + Undecaprenyl phosphate => UMP + Undecaprenyl diphospho N-acetyl-glucosamine in the cytosol. UDP-N-acetylglucosamine:undecaprenylphosphate N-acetylglucosamine -1-phosphate transferase, encoded by g.25575.CDS.5205.
- Undecaprenyl phosphate + UDP-N-acetylmuramoyl-L-alanyl-gamma-D-glutamyl-L-lysyl-D-alanyl-D-alanine => UMP + Undecaprenyl-diphospho-N-acetylmuramoyl-L-alanyl-gamma-D-glutamyl-L-lysyl-D-alanyl-D-alanine in the cytosol. phospho-N-acetylmuramoyl-pentapeptide-transferase (gamma-glutamate) (EC 2.7.8.13), encoded by g.25575.CDS.639.
- UDP-N-acetyl-alpha-D-glucosamine(2-) + Undecaprenyl-diphospho-N-acetylmuramoyl-L-alanyl-gamma-D-glutamyl-L-lysyl-D-alanyl-D-alanine => proton + UDP + Undecaprenyl-diphospho-N-acetylmuramoyl-(N-acetylglucosamine)-L-alanyl-gamma-D-glutamyl-L-lysyl-D-alanyl-D-alanine in the cytosol. UDP-N-acetylglucosamine-N-acetylmuramyl-(pentapeptide)pyrophosphoryl-undecaprenol N-acetylglucosamine transferase (EC 2.4.1.227), encoded by g.25575.CDS.128.
- Ammonium + ATP + Undecaprenyl-diphospho-N-acetylmuramoyl-(N-acetylglucosamine)-L-alanyl-gamma-D-glutamyl-L-lysyl-D-alanyl-D-alanine => proton + hydrogenphosphate + ADP + Undecaprenyl-diphospho-N-acetylmuramoyl-(N-acetylglucosamine)-L-alanyl-D-isoglutaminyl-L-lysyl-D-alanyl-D-alanine in the cytosol. glutamine synthetase (uaaGgla) (EC 6.3.1.2, 6.3.5.-), encoded by g.25575.CDS.3267 or g.25575.CDS.5178 or g.25575.CDS.2334 or g.25575.CDS.451 or g.25575.CDS.5652.
- 8 Isopentenyl diphosphate + Farnesyl diphosphate => 8 Diphosphate + Undecaprenyl diphosphate in the cytosol. Undecaprenyl diphosphate synthase (EC 2.5.1, 2.5.1.31, 2.5.1.), encoded by g.25575.CDS.125.
- S-Adenosyl-L-methionine + 2-Octaprenyl-6-methoxy-1,4-benzoquinone => proton + S-Adenosyl-L-homocysteine + 2-Octaprenyl-3-methyl-6-methoxy-1,4-benzoquinone in the cytosol. URFGTT (EC 2.1.1.163, 2.1.1.201), encoded by g.25575.CDS.3468.

Genes: g.25575.CDS.5205, g.25575.CDS.639, g.25575.CDS.5361, g.25575.CDS.5634, g.25575.CDS.231, g.25575.CDS.4516, g.25575.CDS.2574, g.25575.CDS.107, 1214102.3.peg.3139, g.25575.CDS.3267, g.25575.CDS.5178, g.25575.CDS.5652, g.25575.CDS.451, g.25575.CDS.2334, g.25575.CDS.689, g.25575.CDS.2308, g.25575.CDS.123, g.25575.CDS.3701, 1214102.3.peg.3605, g.25575.CDS.712, g.25575.CDS.128, g.25575.CDS.403, g.25575.CDS.298, g.25575.CDS.1872, g.25575.CDS.105, g.25575.CDS.125, g.25575.CDS.769, g.25575.CDS.3468